Chondroitin synthesis in Homo sapiens (part 5 of 8)
Subsystem of Male whole body metabolic reconstruction, Harvetta. (Digital-Metabolic-Twin-Centre/gpuGEM), a genome-scale metabolic model of Homo sapiens. It holds 815 reactions and 41 genes.

411. Heparin-Glucosamine 3-O-Sulfotransferase
   Phosphoadenosine phosphosulfate + "Heparan Sulfate, Precursor 15" => Hydrogen Ion + "Adenosine 3',5'-diphosphate" + Heparan Sulfate Proteoglycan  (Golgi apparatus)
   Genes: HS3ST4 or HS3ST3A1 or HS3ST3B1 or HS3ST6
   MetaNetX MNXR104167

412. "UDP-Xylose:Protein Xylosyltransferase, Endoplasmic Reticulum"
   UDP-D-Xylose + Protein-Linked Serine Residue (Glycosaminoglycan Attachment Site) => Hydrogen Ion + Uridine 5'-diphosphate + Xyl-L-Ser (Protein)  (endoplasmic reticulum)
   Genes: XYLT1 or XYLT2
   MetaNetX MNXR105263

413. "UDP-D-Galactose:D-Xylose Galactosyltransferase, Golgi Apparatus"
   Uridine diphosphategalactose + Xyl-L-Ser (Protein) => Hydrogen Ion + Uridine 5'-diphosphate + Gal-Xyl-L-Ser (Protein)  (Golgi apparatus)
   Genes: B4GALT7
   MetaNetX MNXR100017

414. "UDP-D-Galactose:Galactosylxylose Galactosyltransferase, Golgi Apparatus", EC 2.4.1.134
   Uridine diphosphategalactose + Gal-Xyl-L-Ser (Protein) => Hydrogen Ion + Uridine 5'-diphosphate + (Gal)2-Xyl-L-Ser (Protein)  (Golgi apparatus)
   Genes: B3GALT6
   KEGG R05927; MetaNetX MNXR100016

415. "UDP-D-Glucuronate:Galactosylgalactosylxylose Glucuronosyltransferase, Golgi Apparatus"
   (Gal)2-Xyl-L-Ser (Protein) + Uridine diphosphate glucuronic acid => Hydrogen Ion + Uridine 5'-diphosphate + Chondroitin Sulfate/Heparan Sulfate Linkage Region (Glca-(Gal)2-Xyl-L-Ser (Protein))  (Golgi apparatus)
   Genes: B3GAT1 or B3GAT2 or B3GAT1 or B3GAT3
   MetaNetX MNXR100174

416. "UDPgal-Chondroitin Acetylgalactosaminyltransferase I, Golgi"
   Uridine diphosphate-N-acetylgalactosamine + Chondroitin Sulfate/Heparan Sulfate Linkage Region (Glca-(Gal)2-Xyl-L-Ser (Protein)) => Hydrogen Ion + Uridine 5'-diphosphate + Chondroitin Sulfate Precursor (GalNac-Glca-(Gal)2-Xyl-L-Ser (Protein))  (Golgi apparatus)
   Genes: CSGALNACT1 or CSGALNACT2
   MetaNetX MNXR99995

417. "Chondroitin 4-Sulfotransferase, Golgi Apparatus"
   2 Phosphoadenosine phosphosulfate + Chondroitin Sulfate Precursor (GalNac-Glca-(Gal)2-Xyl-L-Ser (Protein)) => 2 Hydrogen Ion + 2 "Adenosine 3',5'-diphosphate" + "Chondroitin Sulfate A (GalNac4S-Glca), B (Idoa2S-GalNac4S), And E (GalNac4,6Dis-Glca), Precursor 1"  (Golgi apparatus)
   Genes: CHST14 or CHST11 or CHST13 or CHST12
   MetaNetX MNXR104173

418. "Chondroitin Glucuronyltransferase Ii, Golgi Apparatus"
   "Chondroitin Sulfate A (GalNac4S-Glca), B (Idoa2S-GalNac4S), And E (GalNac4,6Dis-Glca), Precursor 1" + Uridine diphosphate glucuronic acid => Hydrogen Ion + Uridine 5'-diphosphate + "Chondroitin Sulfate A (GalNac4S-Glca) And B (Idoa2S-GalNac4S), Precursor 2"  (Golgi apparatus)
   Genes: CHPF2 or (CHPF and CHSY1) or CHSY3
   MetaNetX MNXR100166

419. "Uridine Diphosphoacetylgalactosamine-Chondroitin Acetylgalactosaminyltransferase Ii, Golgi"
   Uridine diphosphate-N-acetylglucosamine + "Chondroitin Sulfate A (GalNac4S-Glca) And B (Idoa2S-GalNac4S), Precursor 2" => Hydrogen Ion + Uridine 5'-diphosphate + "Chondroitin Sulfate A (GalNac4S-Glca) And B (Idoa2S-GalNac4S), Precursor 3"  (Golgi apparatus)
   Genes: (CHPF and CHSY1) or CHSY3 or CSGALNACT2 or CSGALNACT1
   MetaNetX MNXR99997

420. "Chondroitin 4-Sulfotransferase, Golgi Apparatus"
   Phosphoadenosine phosphosulfate + "Chondroitin Sulfate A (GalNac4S-Glca) And B (Idoa2S-GalNac4S), Precursor 3" => Hydrogen Ion + Chondroitin Sulfate A (GalNac4S-Glca) Proteoglycan + "Adenosine 3',5'-diphosphate"  (Golgi apparatus)
   Genes: CHST14 or CHST11 or CHST13 or CHST12
   MetaNetX MNXR104174

421. "Chondroitin 6-Sulfotransferase, Golgi Apparatus"
   2 Phosphoadenosine phosphosulfate + Chondroitin Sulfate Precursor (GalNac-Glca-(Gal)2-Xyl-L-Ser (Protein)) => 2 Hydrogen Ion + 2 "Adenosine 3',5'-diphosphate" + "Chondroitin Sulfate C (GalNac6S-Glca) And D (GlcNac6S-Glca2S), Precursor 1"  (Golgi apparatus)
   Genes: CHST3 or CHST7
   MetaNetX MNXR104193

422. "Chondroitin 2-Sulfotransferase, Golgi"
   Phosphoadenosine phosphosulfate + "Chondroitin Sulfate C (GalNac6S-Glca) And D (GlcNac6S-Glca2S), Precursor 1" => Hydrogen Ion + "Adenosine 3',5'-diphosphate" + Chondroitin Sulfate D (GlcNac6S-Glca2S) Precursor 2  (Golgi apparatus)
   Genes: UST
   MetaNetX MNXR104155

423. "Chondroitin Glucuronyltransferase Ii, Golgi Apparatus"
   Uridine diphosphate glucuronic acid + Chondroitin Sulfate D (GlcNac6S-Glca2S) Precursor 2 => Hydrogen Ion + Uridine 5'-diphosphate + "Chondroitin Sulfate D (GlcNac6S-Glca2S), Precursor 3"  (Golgi apparatus)
   Genes: CHPF2 or (CHPF and CHSY1) or CHSY3
   MetaNetX MNXR100168

424. "Uridine Diphosphoacetylgalactosamine-Chondroitin Acetylgalactosaminyltransferase Ii, Golgi"
   Uridine diphosphate-N-acetylglucosamine + "Chondroitin Sulfate D (GlcNac6S-Glca2S), Precursor 3" => Hydrogen Ion + Uridine 5'-diphosphate + "Chondroitin Sulfate D (GlcNac6S-Glca2S), Precursor 4"  (Golgi apparatus)
   Genes: (CHPF and CHSY1) or CHSY3 or CSGALNACT2 or CSGALNACT1
   MetaNetX MNXR99999

425. "Chondroitin 6-Sulfotransferase, Golgi Apparatus"
   Phosphoadenosine phosphosulfate + "Chondroitin Sulfate D (GlcNac6S-Glca2S), Precursor 4" => Hydrogen Ion + "Adenosine 3',5'-diphosphate" + "Chondroitin Sulfate D (GlcNac6S-Glca2S), Precursor 5"  (Golgi apparatus)
   Genes: CHST3 or CHST7
   MetaNetX MNXR104196

426. "Chondroitin 2-Sulfotransferase, Golgi"
   Phosphoadenosine phosphosulfate + "Chondroitin Sulfate D (GlcNac6S-Glca2S), Precursor 5" => Hydrogen Ion + Chondroitin Sulfate D (GlcNac6S-Glca2S) Proteoglycan + "Adenosine 3',5'-diphosphate"  (Golgi apparatus)
   Genes: UST
   MetaNetX MNXR104156

427. "Alpha-N-Acetylglucosaminyltransferase I, Golgi Apparatus"
   Uridine diphosphate-N-acetylglucosamine + Chondroitin Sulfate/Heparan Sulfate Linkage Region (Glca-(Gal)2-Xyl-L-Ser (Protein)) => Hydrogen Ion + Uridine 5'-diphosphate + "Heparan Sulfate, Precursor 1"  (Golgi apparatus)
   Genes: EXTL3 or EXTL2
   MetaNetX MNXR100200

428. Heparan Glucuronyltransferase Ii
   Uridine diphosphate glucuronic acid + "Heparan Sulfate, Precursor 1" => Hydrogen Ion + Uridine 5'-diphosphate + "Heparan Sulfate, Precursor 2"  (Golgi apparatus)
   Genes: (EXT1 and EXT2) or (EXT1 and EXT2)
   MetaNetX MNXR100170

429. Alpha-N-Acetylglucosaminyltransferase Ii
   Uridine diphosphate-N-acetylglucosamine + "Heparan Sulfate, Precursor 2" => Hydrogen Ion + Uridine 5'-diphosphate + GlcNac-Glca-GlcNac-Glca-Gal-Gal-Xyl-L-Ser (Protein)  (Golgi apparatus)
   Genes: (EXT1 and EXT2) or EXTL3 or (EXT1 and EXT2) or EXTL1
   MetaNetX MNXR100202

430. Heparan Glucuronyltransferase Ii
   Uridine diphosphate glucuronic acid + GlcNac-Glca-GlcNac-Glca-Gal-Gal-Xyl-L-Ser (Protein) => Hydrogen Ion + Uridine 5'-diphosphate + Glca-GlcNac-Glca-GlcNac-Glca-Gal-Gal-Xyl-L-Ser (Protein)  (Golgi apparatus)
   Genes: (EXT1 and EXT2) or (EXT1 and EXT2)
   MetaNetX MNXR100171

431. Alpha-N-Acetylglucosaminyltransferase Ii
   Uridine diphosphate-N-acetylglucosamine + Glca-GlcNac-Glca-GlcNac-Glca-Gal-Gal-Xyl-L-Ser (Protein) => Hydrogen Ion + Uridine 5'-diphosphate + (GlcNac-Glca)2-GlcNac-Glca-Gal-Gal-Xyl-L-Ser (Protein)  (Golgi apparatus)
   Genes: (EXT1 and EXT2) or EXTL3 or (EXT1 and EXT2) or EXTL1
   MetaNetX MNXR100203

432. Heparan Glucuronyltransferase Ii
   Uridine diphosphate glucuronic acid + (GlcNac-Glca)2-GlcNac-Glca-Gal-Gal-Xyl-L-Ser (Protein) => Hydrogen Ion + Uridine 5'-diphosphate + Glca-(GlcNac-Glca)2-GlcNac-Glca-Gal-Gal-Xyl-L-Ser (Protein)  (Golgi apparatus)
   Genes: (EXT1 and EXT2) or (EXT1 and EXT2)
   MetaNetX MNXR100172

433. Alpha-N-Acetylglucosaminyltransferase Ii
   Uridine diphosphate-N-acetylglucosamine + Glca-(GlcNac-Glca)2-GlcNac-Glca-Gal-Gal-Xyl-L-Ser (Protein) => Hydrogen Ion + Uridine 5'-diphosphate + (GlcNac-Glca)3-GlcNac-Glca-Gal-Gal-Xyl-L-Ser (Protein)  (Golgi apparatus)
   Genes: (EXT1 and EXT2) or EXTL3 or (EXT1 and EXT2) or EXTL1
   MetaNetX MNXR100204

434. Heparan Glucuronyltransferase Ii
   Uridine diphosphate glucuronic acid + (GlcNac-Glca)3-GlcNac-Glca-Gal-Gal-Xyl-L-Ser (Protein) => Hydrogen Ion + Uridine 5'-diphosphate + Glca-(GlcNac-Glca)3-GlcNac-Glca-Gal-Gal-Xyl-L-Ser (Protein)  (Golgi apparatus)
   Genes: (EXT1 and EXT2) or (EXT1 and EXT2)
   MetaNetX MNXR100173

435. Alpha-N-Acetylglucosaminyltransferase Ii
   Uridine diphosphate-N-acetylglucosamine + Glca-(GlcNac-Glca)3-GlcNac-Glca-Gal-Gal-Xyl-L-Ser (Protein) => Hydrogen Ion + Uridine 5'-diphosphate + (GlcNac-Glca)4-GlcNac-Glca-Gal-Gal-Xyl-L-Ser (Protein)  (Golgi apparatus)
   Genes: (EXT1 and EXT2) or EXTL3 or (EXT1 and EXT2) or EXTL1
   MetaNetX MNXR100205

436. GlcNac N-Deacetylase / N-Sulfotransferase
   4 Water + 4 Phosphoadenosine phosphosulfate + (GlcNac-Glca)4-GlcNac-Glca-Gal-Gal-Xyl-L-Ser (Protein) => 4 Hydrogen Ion + 4 Acetic acid + 4 "Adenosine 3',5'-diphosphate" + (Glcn2S-Glca)4-GlcNac-Glca-Gal-Gal-Xyl-L-Ser (Protein)  (Golgi apparatus)
   Genes: NDST4 or NDST1 or NDST3 or NDST2
   MetaNetX MNXR100194

437. Heparosan-N-Sulfate-Glucuronate 5-Epimerase
   (Glcn2S-Glca)4-GlcNac-Glca-Gal-Gal-Xyl-L-Ser (Protein) => (Glcn2S-Idoa-Glcn2S-Glca)2-GlcNac-Glca-Gal-Gal-Xyl-L-Ser (Protein)  (Golgi apparatus)
   Genes: GLCE
   MetaNetX MNXR100165

438. "Uronyl 2-Sulfotransferase, Golgi"
   2 Phosphoadenosine phosphosulfate + (Glcn2S-Idoa-Glcn2S-Glca)2-GlcNac-Glca-Gal-Gal-Xyl-L-Ser (Protein) => 2 Hydrogen Ion + 2 "Adenosine 3',5'-diphosphate" + Glcn2S-Idoa-Glcn2S-Glca2S-Glcn2S-Idoa2S-Glcn2S-Glca-GlcNac-Glca-Gal-Gal-Xyl-L-Ser (Protein)  (Golgi apparatus)
   Genes: HS2ST1
   MetaNetX MNXR104158

439. "Heparan Sulfate 6-Sulfotransferase, Golgi Apparatus"
   3 Phosphoadenosine phosphosulfate + Glcn2S-Idoa-Glcn2S-Glca2S-Glcn2S-Idoa2S-Glcn2S-Glca-GlcNac-Glca-Gal-Gal-Xyl-L-Ser (Protein) => 3 Hydrogen Ion + 3 "Adenosine 3',5'-diphosphate" + "Glcn2S-Idoa-Glcn2,6Dis-Glca2S-Glcn2,6Dis-Idoa2S-Glcn2,6Dis-Glca-GlcNac-Glca-Gal-Gal-Xyl-L-Ser (Protein)"  (Golgi apparatus)
   Genes: HS6ST3 or HS6ST1 or HS6ST2 or HS6ST2
   MetaNetX MNXR104200

440. Heparin-Glucosamine 3-O-Sulfotransferase
   Phosphoadenosine phosphosulfate + "Glcn2S-Idoa-Glcn2,6Dis-Glca2S-Glcn2,6Dis-Idoa2S-Glcn2,6Dis-Glca-GlcNac-Glca-Gal-Gal-Xyl-L-Ser (Protein)" => Hydrogen Ion + "Adenosine 3',5'-diphosphate" + "Heparan Sulfate, Precursor 14"  (Golgi apparatus)
   Genes: HS3ST1 or HS3ST4 or HS3ST5
   MetaNetX MNXR104165

441. Heparin-Glucosamine 3-O-Sulfotransferase
   Phosphoadenosine phosphosulfate + "Heparan Sulfate, Precursor 14" => Hydrogen Ion + "Adenosine 3',5'-diphosphate" + "Heparan Sulfate, Precursor 15"  (Golgi apparatus)
   Genes: HS3ST2 or HS3ST4 or HS3ST5
   MetaNetX MNXR104166

442. Heparin-Glucosamine 3-O-Sulfotransferase
   Phosphoadenosine phosphosulfate + "Heparan Sulfate, Precursor 15" => Hydrogen Ion + "Adenosine 3',5'-diphosphate" + Heparan Sulfate Proteoglycan  (Golgi apparatus)
   Genes: HS3ST4 or HS3ST3A1 or HS3ST3B1 or HS3ST6
   MetaNetX MNXR104167

443. "UDP-Xylose:Protein Xylosyltransferase, Endoplasmic Reticulum"
   UDP-D-Xylose + Protein-Linked Serine Residue (Glycosaminoglycan Attachment Site) => Hydrogen Ion + Uridine 5'-diphosphate + Xyl-L-Ser (Protein)  (endoplasmic reticulum)
   Genes: XYLT1 or XYLT2
   MetaNetX MNXR105263

444. "UDP-D-Galactose:D-Xylose Galactosyltransferase, Golgi Apparatus"
   Uridine diphosphategalactose + Xyl-L-Ser (Protein) => Hydrogen Ion + Uridine 5'-diphosphate + Gal-Xyl-L-Ser (Protein)  (Golgi apparatus)
   Genes: B4GALT7
   MetaNetX MNXR100017

445. "UDP-D-Galactose:Galactosylxylose Galactosyltransferase, Golgi Apparatus", EC 2.4.1.134
   Uridine diphosphategalactose + Gal-Xyl-L-Ser (Protein) => Hydrogen Ion + Uridine 5'-diphosphate + (Gal)2-Xyl-L-Ser (Protein)  (Golgi apparatus)
   Genes: B3GALT6
   KEGG R05927; MetaNetX MNXR100016

446. "UDP-D-Glucuronate:Galactosylgalactosylxylose Glucuronosyltransferase, Golgi Apparatus"
   (Gal)2-Xyl-L-Ser (Protein) + Uridine diphosphate glucuronic acid => Hydrogen Ion + Uridine 5'-diphosphate + Chondroitin Sulfate/Heparan Sulfate Linkage Region (Glca-(Gal)2-Xyl-L-Ser (Protein))  (Golgi apparatus)
   Genes: B3GAT1 or B3GAT2 or B3GAT1 or B3GAT3
   MetaNetX MNXR100174

447. "UDPgal-Chondroitin Acetylgalactosaminyltransferase I, Golgi"
   Uridine diphosphate-N-acetylgalactosamine + Chondroitin Sulfate/Heparan Sulfate Linkage Region (Glca-(Gal)2-Xyl-L-Ser (Protein)) => Hydrogen Ion + Uridine 5'-diphosphate + Chondroitin Sulfate Precursor (GalNac-Glca-(Gal)2-Xyl-L-Ser (Protein))  (Golgi apparatus)
   Genes: CSGALNACT1 or CSGALNACT2
   MetaNetX MNXR99995

448. "Chondroitin 4-Sulfotransferase, Golgi Apparatus"
   2 Phosphoadenosine phosphosulfate + Chondroitin Sulfate Precursor (GalNac-Glca-(Gal)2-Xyl-L-Ser (Protein)) => 2 Hydrogen Ion + 2 "Adenosine 3',5'-diphosphate" + "Chondroitin Sulfate A (GalNac4S-Glca), B (Idoa2S-GalNac4S), And E (GalNac4,6Dis-Glca), Precursor 1"  (Golgi apparatus)
   Genes: CHST14 or CHST11 or CHST13 or CHST12
   MetaNetX MNXR104173

449. "Chondroitin Glucuronyltransferase Ii, Golgi Apparatus"
   "Chondroitin Sulfate A (GalNac4S-Glca), B (Idoa2S-GalNac4S), And E (GalNac4,6Dis-Glca), Precursor 1" + Uridine diphosphate glucuronic acid => Hydrogen Ion + Uridine 5'-diphosphate + "Chondroitin Sulfate A (GalNac4S-Glca) And B (Idoa2S-GalNac4S), Precursor 2"  (Golgi apparatus)
   Genes: CHPF2 or (CHPF and CHSY1) or CHSY3
   MetaNetX MNXR100166

450. "Uridine Diphosphoacetylgalactosamine-Chondroitin Acetylgalactosaminyltransferase Ii, Golgi"
   Uridine diphosphate-N-acetylglucosamine + "Chondroitin Sulfate A (GalNac4S-Glca) And B (Idoa2S-GalNac4S), Precursor 2" => Hydrogen Ion + Uridine 5'-diphosphate + "Chondroitin Sulfate A (GalNac4S-Glca) And B (Idoa2S-GalNac4S), Precursor 3"  (Golgi apparatus)
   Genes: (CHPF and CHSY1) or CHSY3 or CSGALNACT2 or CSGALNACT1
   MetaNetX MNXR99997

451. Chondroitin-Glucuronate 5-Epimerase
   "Chondroitin Sulfate A (GalNac4S-Glca) And B (Idoa2S-GalNac4S), Precursor 3" => "Chondroitin Sulfate B (Idoa2S-GalNac4S), Precursor 4"  (Golgi apparatus)
   MetaNetX MNXR100164

452. "Chondroitin 4-Sulfotransferase, Golgi Apparatus"
   Phosphoadenosine phosphosulfate + "Chondroitin Sulfate B (Idoa2S-GalNac4S), Precursor 4" => Hydrogen Ion + "Adenosine 3',5'-diphosphate" + "Chondroitin Sulfate B (Idoa2S-GalNac4S), Precursor 5"  (Golgi apparatus)
   Genes: CHST13 or CHST14 or CHST11 or CHST12
   MetaNetX MNXR104178

453. "Uronyl 2-Sulfotransferase, Golgi"
   Phosphoadenosine phosphosulfate + "Chondroitin Sulfate B (Idoa2S-GalNac4S), Precursor 5" => Hydrogen Ion + Chondroitin Sulfate B / Dermatan Sulfate (Idoa2S-GalNac4S) Proteoglycan + "Adenosine 3',5'-diphosphate"  (Golgi apparatus)
   Genes: UST
   MetaNetX MNXR104157

454. "Chondroitin 6-Sulfotransferase, Golgi Apparatus"
   2 Phosphoadenosine phosphosulfate + "Chondroitin Sulfate A (GalNac4S-Glca), B (Idoa2S-GalNac4S), And E (GalNac4,6Dis-Glca), Precursor 1" => 2 Hydrogen Ion + 2 "Adenosine 3',5'-diphosphate" + "Chondroitin Sulfate E (GalNac4,6Dis-Glca), Precursor 2"  (Golgi apparatus)
   Genes: CHST7
   MetaNetX MNXR104197

455. "Chondroitin Glucuronyltransferase Ii, Golgi Apparatus"
   Uridine diphosphate glucuronic acid + "Chondroitin Sulfate E (GalNac4,6Dis-Glca), Precursor 2" => Hydrogen Ion + Uridine 5'-diphosphate + "Chondroitin Sulfate E (GalNac4,6Dis-Glca), Precursor 3"  (Golgi apparatus)
   Genes: CHPF2 or (CHPF and CHSY1) or CHSY3
   MetaNetX MNXR100169

456. "Uridine Diphosphoacetylgalactosamine-Chondroitin Acetylgalactosaminyltransferase Ii, Golgi"
   Uridine diphosphate-N-acetylglucosamine + "Chondroitin Sulfate E (GalNac4,6Dis-Glca), Precursor 3" => Hydrogen Ion + Uridine 5'-diphosphate + "Chondroitin Sulfate E (GalNac4,6Dis-Glca), Precursor 4"  (Golgi apparatus)
   Genes: (CHPF and CHSY1) or CHSY3 or CSGALNACT2 or CSGALNACT1
   MetaNetX MNXR100000

457. "Chondroitin 4-Sulfotransferase, Golgi Apparatus"
   Phosphoadenosine phosphosulfate + "Chondroitin Sulfate E (GalNac4,6Dis-Glca), Precursor 4" => Hydrogen Ion + "Adenosine 3',5'-diphosphate" + "Chondroitin Sulfate E (GalNac4,6Dis-Glca), Precursor 5A"  (Golgi apparatus)
   Genes: CHST14 or CHST11 or CHST13 or CHST12
   MetaNetX MNXR104175

458. "Chondroitin 6-Sulfotransferase, Golgi Apparatus"
   Phosphoadenosine phosphosulfate + "Chondroitin Sulfate E (GalNac4,6Dis-Glca), Precursor 5A" => Hydrogen Ion + "Chondroitin Sulfate E (GalNac4,6Dis-Glca) Proteoglycan" + "Adenosine 3',5'-diphosphate"  (Golgi apparatus)
   Genes: CHST7
   MetaNetX MNXR104198

459. "Chondroitin 6-Sulfotransferase, Golgi Apparatus"
   2 Phosphoadenosine phosphosulfate + Chondroitin Sulfate Precursor (GalNac-Glca-(Gal)2-Xyl-L-Ser (Protein)) => 2 Hydrogen Ion + 2 "Adenosine 3',5'-diphosphate" + "Chondroitin Sulfate C (GalNac6S-Glca) And D (GlcNac6S-Glca2S), Precursor 1"  (Golgi apparatus)
   Genes: CHST3 or CHST7
   MetaNetX MNXR104193

460. "Chondroitin 2-Sulfotransferase, Golgi"
   Phosphoadenosine phosphosulfate + "Chondroitin Sulfate C (GalNac6S-Glca) And D (GlcNac6S-Glca2S), Precursor 1" => Hydrogen Ion + "Adenosine 3',5'-diphosphate" + Chondroitin Sulfate D (GlcNac6S-Glca2S) Precursor 2  (Golgi apparatus)
   Genes: UST
   MetaNetX MNXR104155

461. "Chondroitin Glucuronyltransferase Ii, Golgi Apparatus"
   Uridine diphosphate glucuronic acid + Chondroitin Sulfate D (GlcNac6S-Glca2S) Precursor 2 => Hydrogen Ion + Uridine 5'-diphosphate + "Chondroitin Sulfate D (GlcNac6S-Glca2S), Precursor 3"  (Golgi apparatus)
   Genes: CHPF2 or (CHPF and CHSY1) or CHSY3
   MetaNetX MNXR100168

462. "Uridine Diphosphoacetylgalactosamine-Chondroitin Acetylgalactosaminyltransferase Ii, Golgi"
   Uridine diphosphate-N-acetylglucosamine + "Chondroitin Sulfate D (GlcNac6S-Glca2S), Precursor 3" => Hydrogen Ion + Uridine 5'-diphosphate + "Chondroitin Sulfate D (GlcNac6S-Glca2S), Precursor 4"  (Golgi apparatus)
   Genes: (CHPF and CHSY1) or CHSY3 or CSGALNACT2 or CSGALNACT1
   MetaNetX MNXR99999

463. "Chondroitin 6-Sulfotransferase, Golgi Apparatus"
   Phosphoadenosine phosphosulfate + "Chondroitin Sulfate D (GlcNac6S-Glca2S), Precursor 4" => Hydrogen Ion + "Adenosine 3',5'-diphosphate" + "Chondroitin Sulfate D (GlcNac6S-Glca2S), Precursor 5"  (Golgi apparatus)
   Genes: CHST3 or CHST7
   MetaNetX MNXR104196

464. "Chondroitin 2-Sulfotransferase, Golgi"
   Phosphoadenosine phosphosulfate + "Chondroitin Sulfate D (GlcNac6S-Glca2S), Precursor 5" => Hydrogen Ion + Chondroitin Sulfate D (GlcNac6S-Glca2S) Proteoglycan + "Adenosine 3',5'-diphosphate"  (Golgi apparatus)
   Genes: UST
   MetaNetX MNXR104156

465. "Alpha-N-Acetylglucosaminyltransferase I, Golgi Apparatus"
   Uridine diphosphate-N-acetylglucosamine + Chondroitin Sulfate/Heparan Sulfate Linkage Region (Glca-(Gal)2-Xyl-L-Ser (Protein)) => Hydrogen Ion + Uridine 5'-diphosphate + "Heparan Sulfate, Precursor 1"  (Golgi apparatus)
   Genes: EXTL3 or EXTL2
   MetaNetX MNXR100200

466. Heparan Glucuronyltransferase Ii
   Uridine diphosphate glucuronic acid + "Heparan Sulfate, Precursor 1" => Hydrogen Ion + Uridine 5'-diphosphate + "Heparan Sulfate, Precursor 2"  (Golgi apparatus)
   Genes: (EXT1 and EXT2) or (EXT1 and EXT2)
   MetaNetX MNXR100170

467. Alpha-N-Acetylglucosaminyltransferase Ii
   Uridine diphosphate-N-acetylglucosamine + "Heparan Sulfate, Precursor 2" => Hydrogen Ion + Uridine 5'-diphosphate + GlcNac-Glca-GlcNac-Glca-Gal-Gal-Xyl-L-Ser (Protein)  (Golgi apparatus)
   Genes: (EXT1 and EXT2) or EXTL3 or (EXT1 and EXT2) or EXTL1
   MetaNetX MNXR100202

468. Heparan Glucuronyltransferase Ii
   Uridine diphosphate glucuronic acid + GlcNac-Glca-GlcNac-Glca-Gal-Gal-Xyl-L-Ser (Protein) => Hydrogen Ion + Uridine 5'-diphosphate + Glca-GlcNac-Glca-GlcNac-Glca-Gal-Gal-Xyl-L-Ser (Protein)  (Golgi apparatus)
   Genes: (EXT1 and EXT2) or (EXT1 and EXT2)
   MetaNetX MNXR100171

469. Alpha-N-Acetylglucosaminyltransferase Ii
   Uridine diphosphate-N-acetylglucosamine + Glca-GlcNac-Glca-GlcNac-Glca-Gal-Gal-Xyl-L-Ser (Protein) => Hydrogen Ion + Uridine 5'-diphosphate + (GlcNac-Glca)2-GlcNac-Glca-Gal-Gal-Xyl-L-Ser (Protein)  (Golgi apparatus)
   Genes: (EXT1 and EXT2) or EXTL3 or (EXT1 and EXT2) or EXTL1
   MetaNetX MNXR100203

470. Heparan Glucuronyltransferase Ii
   Uridine diphosphate glucuronic acid + (GlcNac-Glca)2-GlcNac-Glca-Gal-Gal-Xyl-L-Ser (Protein) => Hydrogen Ion + Uridine 5'-diphosphate + Glca-(GlcNac-Glca)2-GlcNac-Glca-Gal-Gal-Xyl-L-Ser (Protein)  (Golgi apparatus)
   Genes: (EXT1 and EXT2) or (EXT1 and EXT2)
   MetaNetX MNXR100172

471. Alpha-N-Acetylglucosaminyltransferase Ii
   Uridine diphosphate-N-acetylglucosamine + Glca-(GlcNac-Glca)2-GlcNac-Glca-Gal-Gal-Xyl-L-Ser (Protein) => Hydrogen Ion + Uridine 5'-diphosphate + (GlcNac-Glca)3-GlcNac-Glca-Gal-Gal-Xyl-L-Ser (Protein)  (Golgi apparatus)
   Genes: (EXT1 and EXT2) or EXTL3 or (EXT1 and EXT2) or EXTL1
   MetaNetX MNXR100204

472. Heparan Glucuronyltransferase Ii
   Uridine diphosphate glucuronic acid + (GlcNac-Glca)3-GlcNac-Glca-Gal-Gal-Xyl-L-Ser (Protein) => Hydrogen Ion + Uridine 5'-diphosphate + Glca-(GlcNac-Glca)3-GlcNac-Glca-Gal-Gal-Xyl-L-Ser (Protein)  (Golgi apparatus)
   Genes: (EXT1 and EXT2) or (EXT1 and EXT2)
   MetaNetX MNXR100173

473. Alpha-N-Acetylglucosaminyltransferase Ii
   Uridine diphosphate-N-acetylglucosamine + Glca-(GlcNac-Glca)3-GlcNac-Glca-Gal-Gal-Xyl-L-Ser (Protein) => Hydrogen Ion + Uridine 5'-diphosphate + (GlcNac-Glca)4-GlcNac-Glca-Gal-Gal-Xyl-L-Ser (Protein)  (Golgi apparatus)
   Genes: (EXT1 and EXT2) or EXTL3 or (EXT1 and EXT2) or EXTL1
   MetaNetX MNXR100205

474. GlcNac N-Deacetylase / N-Sulfotransferase
   4 Water + 4 Phosphoadenosine phosphosulfate + (GlcNac-Glca)4-GlcNac-Glca-Gal-Gal-Xyl-L-Ser (Protein) => 4 Hydrogen Ion + 4 Acetic acid + 4 "Adenosine 3',5'-diphosphate" + (Glcn2S-Glca)4-GlcNac-Glca-Gal-Gal-Xyl-L-Ser (Protein)  (Golgi apparatus)
   Genes: NDST4 or NDST1 or NDST3 or NDST2
   MetaNetX MNXR100194

475. Heparosan-N-Sulfate-Glucuronate 5-Epimerase
   (Glcn2S-Glca)4-GlcNac-Glca-Gal-Gal-Xyl-L-Ser (Protein) => (Glcn2S-Idoa-Glcn2S-Glca)2-GlcNac-Glca-Gal-Gal-Xyl-L-Ser (Protein)  (Golgi apparatus)
   Genes: GLCE
   MetaNetX MNXR100165

476. "Uronyl 2-Sulfotransferase, Golgi"
   2 Phosphoadenosine phosphosulfate + (Glcn2S-Idoa-Glcn2S-Glca)2-GlcNac-Glca-Gal-Gal-Xyl-L-Ser (Protein) => 2 Hydrogen Ion + 2 "Adenosine 3',5'-diphosphate" + Glcn2S-Idoa-Glcn2S-Glca2S-Glcn2S-Idoa2S-Glcn2S-Glca-GlcNac-Glca-Gal-Gal-Xyl-L-Ser (Protein)  (Golgi apparatus)
   Genes: HS2ST1
   MetaNetX MNXR104158

477. "Heparan Sulfate 6-Sulfotransferase, Golgi Apparatus"
   3 Phosphoadenosine phosphosulfate + Glcn2S-Idoa-Glcn2S-Glca2S-Glcn2S-Idoa2S-Glcn2S-Glca-GlcNac-Glca-Gal-Gal-Xyl-L-Ser (Protein) => 3 Hydrogen Ion + 3 "Adenosine 3',5'-diphosphate" + "Glcn2S-Idoa-Glcn2,6Dis-Glca2S-Glcn2,6Dis-Idoa2S-Glcn2,6Dis-Glca-GlcNac-Glca-Gal-Gal-Xyl-L-Ser (Protein)"  (Golgi apparatus)
   Genes: HS6ST3 or HS6ST1 or HS6ST2 or HS6ST2
   MetaNetX MNXR104200

478. Heparin-Glucosamine 3-O-Sulfotransferase
   Phosphoadenosine phosphosulfate + "Glcn2S-Idoa-Glcn2,6Dis-Glca2S-Glcn2,6Dis-Idoa2S-Glcn2,6Dis-Glca-GlcNac-Glca-Gal-Gal-Xyl-L-Ser (Protein)" => Hydrogen Ion + "Adenosine 3',5'-diphosphate" + "Heparan Sulfate, Precursor 14"  (Golgi apparatus)
   Genes: HS3ST1 or HS3ST4 or HS3ST5
   MetaNetX MNXR104165

479. Heparin-Glucosamine 3-O-Sulfotransferase
   Phosphoadenosine phosphosulfate + "Heparan Sulfate, Precursor 14" => Hydrogen Ion + "Adenosine 3',5'-diphosphate" + "Heparan Sulfate, Precursor 15"  (Golgi apparatus)
   Genes: HS3ST2 or HS3ST4 or HS3ST5
   MetaNetX MNXR104166

480. Heparin-Glucosamine 3-O-Sulfotransferase
   Phosphoadenosine phosphosulfate + "Heparan Sulfate, Precursor 15" => Hydrogen Ion + "Adenosine 3',5'-diphosphate" + Heparan Sulfate Proteoglycan  (Golgi apparatus)
   Genes: HS3ST4 or HS3ST3A1 or HS3ST3B1 or HS3ST6
   MetaNetX MNXR104167

481. "UDP-Xylose:Protein Xylosyltransferase, Endoplasmic Reticulum"
   UDP-D-Xylose + Protein-Linked Serine Residue (Glycosaminoglycan Attachment Site) => Hydrogen Ion + Uridine 5'-diphosphate + Xyl-L-Ser (Protein)  (endoplasmic reticulum)
   Genes: XYLT1 or XYLT2
   MetaNetX MNXR105263

482. "UDP-D-Galactose:D-Xylose Galactosyltransferase, Golgi Apparatus"
   Uridine diphosphategalactose + Xyl-L-Ser (Protein) => Hydrogen Ion + Uridine 5'-diphosphate + Gal-Xyl-L-Ser (Protein)  (Golgi apparatus)
   Genes: B4GALT7
   MetaNetX MNXR100017

483. "UDP-D-Galactose:Galactosylxylose Galactosyltransferase, Golgi Apparatus", EC 2.4.1.134
   Uridine diphosphategalactose + Gal-Xyl-L-Ser (Protein) => Hydrogen Ion + Uridine 5'-diphosphate + (Gal)2-Xyl-L-Ser (Protein)  (Golgi apparatus)
   Genes: B3GALT6
   KEGG R05927; MetaNetX MNXR100016

484. "UDP-D-Glucuronate:Galactosylgalactosylxylose Glucuronosyltransferase, Golgi Apparatus"
   (Gal)2-Xyl-L-Ser (Protein) + Uridine diphosphate glucuronic acid => Hydrogen Ion + Uridine 5'-diphosphate + Chondroitin Sulfate/Heparan Sulfate Linkage Region (Glca-(Gal)2-Xyl-L-Ser (Protein))  (Golgi apparatus)
   Genes: B3GAT1 or B3GAT2 or B3GAT1 or B3GAT3
   MetaNetX MNXR100174

485. "UDPgal-Chondroitin Acetylgalactosaminyltransferase I, Golgi"
   Uridine diphosphate-N-acetylgalactosamine + Chondroitin Sulfate/Heparan Sulfate Linkage Region (Glca-(Gal)2-Xyl-L-Ser (Protein)) => Hydrogen Ion + Uridine 5'-diphosphate + Chondroitin Sulfate Precursor (GalNac-Glca-(Gal)2-Xyl-L-Ser (Protein))  (Golgi apparatus)
   Genes: CSGALNACT1 or CSGALNACT2
   MetaNetX MNXR99995

486. "Chondroitin 4-Sulfotransferase, Golgi Apparatus"
   2 Phosphoadenosine phosphosulfate + Chondroitin Sulfate Precursor (GalNac-Glca-(Gal)2-Xyl-L-Ser (Protein)) => 2 Hydrogen Ion + 2 "Adenosine 3',5'-diphosphate" + "Chondroitin Sulfate A (GalNac4S-Glca), B (Idoa2S-GalNac4S), And E (GalNac4,6Dis-Glca), Precursor 1"  (Golgi apparatus)
   Genes: CHST14 or CHST11 or CHST13 or CHST12
   MetaNetX MNXR104173

487. "Chondroitin Glucuronyltransferase Ii, Golgi Apparatus"
   "Chondroitin Sulfate A (GalNac4S-Glca), B (Idoa2S-GalNac4S), And E (GalNac4,6Dis-Glca), Precursor 1" + Uridine diphosphate glucuronic acid => Hydrogen Ion + Uridine 5'-diphosphate + "Chondroitin Sulfate A (GalNac4S-Glca) And B (Idoa2S-GalNac4S), Precursor 2"  (Golgi apparatus)
   Genes: CHPF2 or (CHPF and CHSY1) or CHSY3
   MetaNetX MNXR100166

488. "Uridine Diphosphoacetylgalactosamine-Chondroitin Acetylgalactosaminyltransferase Ii, Golgi"
   Uridine diphosphate-N-acetylglucosamine + "Chondroitin Sulfate A (GalNac4S-Glca) And B (Idoa2S-GalNac4S), Precursor 2" => Hydrogen Ion + Uridine 5'-diphosphate + "Chondroitin Sulfate A (GalNac4S-Glca) And B (Idoa2S-GalNac4S), Precursor 3"  (Golgi apparatus)
   Genes: (CHPF and CHSY1) or CHSY3 or CSGALNACT2 or CSGALNACT1
   MetaNetX MNXR99997

489. Chondroitin-Glucuronate 5-Epimerase
   "Chondroitin Sulfate A (GalNac4S-Glca) And B (Idoa2S-GalNac4S), Precursor 3" => "Chondroitin Sulfate B (Idoa2S-GalNac4S), Precursor 4"  (Golgi apparatus)
   MetaNetX MNXR100164

490. "Chondroitin 4-Sulfotransferase, Golgi Apparatus"
   Phosphoadenosine phosphosulfate + "Chondroitin Sulfate B (Idoa2S-GalNac4S), Precursor 4" => Hydrogen Ion + "Adenosine 3',5'-diphosphate" + "Chondroitin Sulfate B (Idoa2S-GalNac4S), Precursor 5"  (Golgi apparatus)
   Genes: CHST13 or CHST14 or CHST11 or CHST12
   MetaNetX MNXR104178

491. "Uronyl 2-Sulfotransferase, Golgi"
   Phosphoadenosine phosphosulfate + "Chondroitin Sulfate B (Idoa2S-GalNac4S), Precursor 5" => Hydrogen Ion + Chondroitin Sulfate B / Dermatan Sulfate (Idoa2S-GalNac4S) Proteoglycan + "Adenosine 3',5'-diphosphate"  (Golgi apparatus)
   Genes: UST
   MetaNetX MNXR104157

492. "Chondroitin 4-Sulfotransferase, Golgi Apparatus"
   Phosphoadenosine phosphosulfate + "Chondroitin Sulfate A (GalNac4S-Glca) And B (Idoa2S-GalNac4S), Precursor 3" => Hydrogen Ion + Chondroitin Sulfate A (GalNac4S-Glca) Proteoglycan + "Adenosine 3',5'-diphosphate"  (Golgi apparatus)
   Genes: CHST14 or CHST11 or CHST13 or CHST12
   MetaNetX MNXR104174

493. "Chondroitin 6-Sulfotransferase, Golgi Apparatus"
   2 Phosphoadenosine phosphosulfate + Chondroitin Sulfate Precursor (GalNac-Glca-(Gal)2-Xyl-L-Ser (Protein)) => 2 Hydrogen Ion + 2 "Adenosine 3',5'-diphosphate" + "Chondroitin Sulfate C (GalNac6S-Glca) And D (GlcNac6S-Glca2S), Precursor 1"  (Golgi apparatus)
   Genes: CHST3 or CHST7
   MetaNetX MNXR104193

494. "Chondroitin Glucuronyltransferase Ii, Golgi Apparatus"
   Uridine diphosphate glucuronic acid + "Chondroitin Sulfate C (GalNac6S-Glca) And D (GlcNac6S-Glca2S), Precursor 1" => Hydrogen Ion + Uridine 5'-diphosphate + "Chondroitin Sulfate C (GalNac6S-Glca), Precursor 2"  (Golgi apparatus)
   Genes: CHPF2 or (CHPF and CHSY1) or CHSY3
   MetaNetX MNXR100167

495. "Uridine Diphosphoacetylgalactosamine-Chondroitin Acetylgalactosaminyltransferase Ii, Golgi"
   Uridine diphosphate-N-acetylglucosamine + "Chondroitin Sulfate C (GalNac6S-Glca), Precursor 2" => Hydrogen Ion + Uridine 5'-diphosphate + "Chondroitin Sulfate C (GalNac6S-Glca), Precursor 3"  (Golgi apparatus)
   Genes: (CHPF and CHSY1) or CHSY3 or CSGALNACT2 or CSGALNACT1
   MetaNetX MNXR99998

496. "Chondroitin 6-Sulfotransferase, Golgi Apparatus"
   Phosphoadenosine phosphosulfate + "Chondroitin Sulfate C (GalNac6S-Glca), Precursor 3" => Hydrogen Ion + Chondroitin Sulfate C (GalNac6S-Glca) Proteoglycan + "Adenosine 3',5'-diphosphate"  (Golgi apparatus)
   Genes: CHST3 or CHST7
   MetaNetX MNXR104195

497. "Chondroitin 2-Sulfotransferase, Golgi"
   Phosphoadenosine phosphosulfate + "Chondroitin Sulfate C (GalNac6S-Glca) And D (GlcNac6S-Glca2S), Precursor 1" => Hydrogen Ion + "Adenosine 3',5'-diphosphate" + Chondroitin Sulfate D (GlcNac6S-Glca2S) Precursor 2  (Golgi apparatus)
   Genes: UST
   MetaNetX MNXR104155

498. "Chondroitin Glucuronyltransferase Ii, Golgi Apparatus"
   Uridine diphosphate glucuronic acid + Chondroitin Sulfate D (GlcNac6S-Glca2S) Precursor 2 => Hydrogen Ion + Uridine 5'-diphosphate + "Chondroitin Sulfate D (GlcNac6S-Glca2S), Precursor 3"  (Golgi apparatus)
   Genes: CHPF2 or (CHPF and CHSY1) or CHSY3
   MetaNetX MNXR100168

499. "Uridine Diphosphoacetylgalactosamine-Chondroitin Acetylgalactosaminyltransferase Ii, Golgi"
   Uridine diphosphate-N-acetylglucosamine + "Chondroitin Sulfate D (GlcNac6S-Glca2S), Precursor 3" => Hydrogen Ion + Uridine 5'-diphosphate + "Chondroitin Sulfate D (GlcNac6S-Glca2S), Precursor 4"  (Golgi apparatus)
   Genes: (CHPF and CHSY1) or CHSY3 or CSGALNACT2 or CSGALNACT1
   MetaNetX MNXR99999

500. "Chondroitin 6-Sulfotransferase, Golgi Apparatus"
   Phosphoadenosine phosphosulfate + "Chondroitin Sulfate D (GlcNac6S-Glca2S), Precursor 4" => Hydrogen Ion + "Adenosine 3',5'-diphosphate" + "Chondroitin Sulfate D (GlcNac6S-Glca2S), Precursor 5"  (Golgi apparatus)
   Genes: CHST3 or CHST7
   MetaNetX MNXR104196

501. "Chondroitin 2-Sulfotransferase, Golgi"
   Phosphoadenosine phosphosulfate + "Chondroitin Sulfate D (GlcNac6S-Glca2S), Precursor 5" => Hydrogen Ion + Chondroitin Sulfate D (GlcNac6S-Glca2S) Proteoglycan + "Adenosine 3',5'-diphosphate"  (Golgi apparatus)
   Genes: UST
   MetaNetX MNXR104156

502. "Alpha-N-Acetylglucosaminyltransferase I, Golgi Apparatus"
   Uridine diphosphate-N-acetylglucosamine + Chondroitin Sulfate/Heparan Sulfate Linkage Region (Glca-(Gal)2-Xyl-L-Ser (Protein)) => Hydrogen Ion + Uridine 5'-diphosphate + "Heparan Sulfate, Precursor 1"  (Golgi apparatus)
   Genes: EXTL3 or EXTL2
   MetaNetX MNXR100200

503. Heparan Glucuronyltransferase Ii
   Uridine diphosphate glucuronic acid + "Heparan Sulfate, Precursor 1" => Hydrogen Ion + Uridine 5'-diphosphate + "Heparan Sulfate, Precursor 2"  (Golgi apparatus)
   Genes: (EXT1 and EXT2) or (EXT1 and EXT2)
   MetaNetX MNXR100170

504. Alpha-N-Acetylglucosaminyltransferase Ii
   Uridine diphosphate-N-acetylglucosamine + "Heparan Sulfate, Precursor 2" => Hydrogen Ion + Uridine 5'-diphosphate + GlcNac-Glca-GlcNac-Glca-Gal-Gal-Xyl-L-Ser (Protein)  (Golgi apparatus)
   Genes: (EXT1 and EXT2) or EXTL3 or (EXT1 and EXT2) or EXTL1
   MetaNetX MNXR100202

505. Heparan Glucuronyltransferase Ii
   Uridine diphosphate glucuronic acid + GlcNac-Glca-GlcNac-Glca-Gal-Gal-Xyl-L-Ser (Protein) => Hydrogen Ion + Uridine 5'-diphosphate + Glca-GlcNac-Glca-GlcNac-Glca-Gal-Gal-Xyl-L-Ser (Protein)  (Golgi apparatus)
   Genes: (EXT1 and EXT2) or (EXT1 and EXT2)
   MetaNetX MNXR100171

506. Alpha-N-Acetylglucosaminyltransferase Ii
   Uridine diphosphate-N-acetylglucosamine + Glca-GlcNac-Glca-GlcNac-Glca-Gal-Gal-Xyl-L-Ser (Protein) => Hydrogen Ion + Uridine 5'-diphosphate + (GlcNac-Glca)2-GlcNac-Glca-Gal-Gal-Xyl-L-Ser (Protein)  (Golgi apparatus)
   Genes: (EXT1 and EXT2) or EXTL3 or (EXT1 and EXT2) or EXTL1
   MetaNetX MNXR100203

507. Heparan Glucuronyltransferase Ii
   Uridine diphosphate glucuronic acid + (GlcNac-Glca)2-GlcNac-Glca-Gal-Gal-Xyl-L-Ser (Protein) => Hydrogen Ion + Uridine 5'-diphosphate + Glca-(GlcNac-Glca)2-GlcNac-Glca-Gal-Gal-Xyl-L-Ser (Protein)  (Golgi apparatus)
   Genes: (EXT1 and EXT2) or (EXT1 and EXT2)
   MetaNetX MNXR100172

508. Alpha-N-Acetylglucosaminyltransferase Ii
   Uridine diphosphate-N-acetylglucosamine + Glca-(GlcNac-Glca)2-GlcNac-Glca-Gal-Gal-Xyl-L-Ser (Protein) => Hydrogen Ion + Uridine 5'-diphosphate + (GlcNac-Glca)3-GlcNac-Glca-Gal-Gal-Xyl-L-Ser (Protein)  (Golgi apparatus)
   Genes: (EXT1 and EXT2) or EXTL3 or (EXT1 and EXT2) or EXTL1
   MetaNetX MNXR100204

509. Heparan Glucuronyltransferase Ii
   Uridine diphosphate glucuronic acid + (GlcNac-Glca)3-GlcNac-Glca-Gal-Gal-Xyl-L-Ser (Protein) => Hydrogen Ion + Uridine 5'-diphosphate + Glca-(GlcNac-Glca)3-GlcNac-Glca-Gal-Gal-Xyl-L-Ser (Protein)  (Golgi apparatus)
   Genes: (EXT1 and EXT2) or (EXT1 and EXT2)
   MetaNetX MNXR100173

510. Alpha-N-Acetylglucosaminyltransferase Ii
   Uridine diphosphate-N-acetylglucosamine + Glca-(GlcNac-Glca)3-GlcNac-Glca-Gal-Gal-Xyl-L-Ser (Protein) => Hydrogen Ion + Uridine 5'-diphosphate + (GlcNac-Glca)4-GlcNac-Glca-Gal-Gal-Xyl-L-Ser (Protein)  (Golgi apparatus)
   Genes: (EXT1 and EXT2) or EXTL3 or (EXT1 and EXT2) or EXTL1
   MetaNetX MNXR100205

511. GlcNac N-Deacetylase / N-Sulfotransferase
   4 Water + 4 Phosphoadenosine phosphosulfate + (GlcNac-Glca)4-GlcNac-Glca-Gal-Gal-Xyl-L-Ser (Protein) => 4 Hydrogen Ion + 4 Acetic acid + 4 "Adenosine 3',5'-diphosphate" + (Glcn2S-Glca)4-GlcNac-Glca-Gal-Gal-Xyl-L-Ser (Protein)  (Golgi apparatus)
   Genes: NDST4 or NDST1 or NDST3 or NDST2
   MetaNetX MNXR100194

512. Heparosan-N-Sulfate-Glucuronate 5-Epimerase
   (Glcn2S-Glca)4-GlcNac-Glca-Gal-Gal-Xyl-L-Ser (Protein) => (Glcn2S-Idoa-Glcn2S-Glca)2-GlcNac-Glca-Gal-Gal-Xyl-L-Ser (Protein)  (Golgi apparatus)
   Genes: GLCE
   MetaNetX MNXR100165